AGORA2 Escherichia coli B088: Sulfur metabolism
Organism: Escherichia coli B088
13 reactions and 21 genes.

- S-Alkyl-L-cysteine S-oxide <=> 2-aminoacrylic acid + Alkyl sulfenate in the cytosol. S-Alkyl-L-cysteine S-oxide alkyl-sulfenate-lyase, encoded by ECCG_RS07480 or WP_000763931.1.
- Menaquinol 8 + Phosphoadenosine phosphosulfate => 2 H+ + Menaquinone 8 + adenosine 3,5-bismonophosphate(4-) + Sulfite in the cytosol. Adenosine phosphosulfate reductase (Menaquinol) (EC 1.8.4.8), encoded by 550672.3.2982_12.peg.
- 5 H+ + 3 NADPH + Sulfite => 3 H2O + Hydrogen sulfide + 3 NADP+ in the cytosol. sulfite reductase (NADPH2) (EC 1.8.1.2), encoded by 550672.3.2983_14.peg or 550672.3.2984_15.peg.
- 2 Reduced glutathione + thiosulfate(2-) <=> Oxidized glutathione + Hydrogen sulfide + Sulfite in the cytosol. Thiosulfate thiol sulfurtransferase, encoded by WP_000144604.1. MetaNetX MNXR84885.
- hydrogen cyanide + thiosulfate(2-) <=> H+ + Sulfite + thiocyanate in the cytosol. Thiosulfate Sulfurtransferase (EC 2.8.1.1), encoded by ECCG_RS05600. MetaNetX MNXR68599.
- 2 Aryl thiol + Hydroperoxide <=> H2O + alcohol + Oxidized thiol-containing reductant (R-S-S-R) in the cytosol. thiol-containing-reductant:hydroperoxide oxidoreductase, encoded by WP_001068682.1.
- H2O + S-Methyl-3-phospho-1-thio-D-glycerate <=> H+ + S-Methyl-1-thio-D-glycerate + phosphate in the cytosol. S-Methyl-3-phospho-1-thio-D-glycerate phosphohydrolase, encoded by WP_000032688.1 or ECCG_RS05790.
- phosphate + Sulfoacetaldehyde => Acetyl phosphate + H+ + Sulfite in the cytosol. Sulfoacetaldehyde acetyltransferase (EC 2.3.3.15), encoded by ECCG_RS21815 or WP_001285909.1.
- ATP + GTP + H2O + sulfate => 5-adenylyl sulfate(2-) + GDP + phosphate + Diphosphate in the cytosol. Sulfate adenyltransferase (EC 2.7.7.4), encoded by (ECCG_RS08865 or WP_000372108.1) and ECCG_RS08870. MetaNetX MNXR69878.
- 2-Oxoglutarate + O2 + Taurine => Aminoacetaldehyde + CO2 + H+ + Sulfite + Succinate in the cytosol. Taurine dioxygenase (EC 1.14.11.17), encoded by ECCG_RS21665. MetaNetX MNXR69939.
- Reduced FMN + O2 + Taurine => Aminoacetaldehyde + FMN + H2O + H+ + Sulfite in the cytosol. FMN-dependent monooxygenase taurine, encoded by ECCG_RS17855 or WP_000055996.1. MetaNetX MNXR82821.
- H2O + Phosphoadenosine phosphosulfate + Reduced thioredoxin => AMP + 2 H+ + phosphate + Sulfite + Oxidized thioredoxin in the cytosol. AMP,sulfite:thioredoxin-disulfide oxidoreductase(adenosine-5-phosphosulfate-forming) (EC 1.8.4.10), encoded by ECCG_RS08810 and unknown gene. MetaNetX MNXR81713.
- H+ + NADPH + Oxidized thioredoxin <=> NADP+ + Reduced thioredoxin in the cytosol. Thioredoxin reductase (EC 1.8.1.9), encoded by ECCG_RS18090 or WP_000537418.1. MetaNetX MNXR84310.

Genes: ECCG_RS07480, WP_000763931.1, 550672.3.2982_12.peg, WP_001068682.1, WP_000032688.1, ECCG_RS05790, ECCG_RS08810, ECCG_RS21815, WP_001285909.1, ECCG_RS08865, WP_000372108.1, ECCG_RS08870, 550672.3.2983_14.peg, 550672.3.2984_15.peg, ECCG_RS21665, ECCG_RS17855, WP_000055996.1, ECCG_RS05600, ECCG_RS18090, WP_000537418.1, WP_000144604.1